Cardiolipin Biosynthesis CL(i-12:0/a-17:0/18:2(9Z,11Z)/i-18:0) (SMP0050103, PW051011)

Organism: Homo sapiens
Category: Disease

Summary
Cardiolipin (CL) is an important component of the inner mitochondrial membrane where it constitutes about 20% of the total lipid composition. It is essential for the optimal function of numerous enzymes that are involved in mitochondrial energy metabolism. (Wikipedia) Cardiolipin biosynthesis occurs mainly in the mitochondria, but there also exists an alternative synthesis route for CDP-diacylglycerol that takes place in the endoplasmic reticulum. This second route may supplement this pathway. All membrane-localized enzymes are coloured dark green in the image. First, dihydroxyacetone phosphate (or glycerone phosphate) from glycolysis is used by the cytosolic enzyme glycerol-3-phosphate dehydrogenase [NAD(+)] to synthesize sn-glycerol 3-phosphate. Second, the mitochondrial outer membrane enzyme glycerol-3-phosphate acyltransferase esterifies an acyl-group to the sn-1 position of sn-glycerol 3-phosphate to form 1-acyl-sn-glycerol 3-phosphate (lysophosphatidic acid or LPA). Third, the enzyme 1-acyl-sn-glycerol-3-phosphate acyltransferase converts LPA into phosphatidic acid (PA or 1,2-diacyl-sn-glycerol 3-phosphate) by esterifying an acyl-group to the sn-2 position of the glycerol backbone. PA is then transferred to the inner mitochondrial membrane to continue cardiolipin synthesis. Fourth, magnesium-dependent phosphatidate cytidylyltransferase catalyzes the conversion of PA into CDP-diacylglycerol. Fifth, CDP-diacylglycerol--glycerol-3-phosphate 3-phosphatidyltransferase synthesizes phosphatidylglycerophosphate (PGP). Sixth, phosphatidylglycerophosphatase and protein-tyrosine phosphatase dephosphorylates PGP to form phosphatidylglycerol (PG). Last, cardiolipin synthase catalyzes the synthesis of cardiolipin by transferring a phosphatidyl group from a second CDP-diacylglycerol to PG. It requires a divalent metal cation cofactor. Newly synthesized cardiolipins undergo remodeling, a process carried out by the enzyme tafazzin. A mutated tafazzin gene disrupts this post-synthetic remodeling and causes Barth syndrome (BTHS), an X-linked human disease (PMID: 16973164). BTHS patients seem to lack acyl specificity and consequently, many potential cardiolipin species can exist (PMID: 16226238).

Proteins
Phosphatidate cytidylyltransferase 2 (CDS2, O95674); Cardiolipin synthase (CRLS1, Q9UJA2); CDP-diacylglycerol--glycerol-3-phosphate 3-phosphatidyltransferase, mitochondrial (PGS1, Q32NB8); Glycerol-3-phosphate acyltransferase 1, mitochondrial (GPAM, Q9HCL2); Glycerol-3-phosphate dehydrogenase [NAD(+)], cytoplasmic (GPD1, P21695); Phosphatidylglycerophosphatase and protein-tyrosine phosphatase 1 (PTPMT1, Q8WUK0); 1-acyl-sn-glycerol-3-phosphate acyltransferase epsilon (AGPAT5, Q9NUQ2)

Metabolites
Anteisoheptadecanoyl-CoA; CDP-DG(18:2(9Z,11Z)/i-18:0); CDP-DG(i-12:0/a-17:0); CL(i-12:0/a-17:0/18:2(9Z,11Z)/i-18:0); Coenzyme A; Cytidine monophosphate; Cytidine triphosphate; Dihydroxyacetone phosphate; Glycerol 3-phosphate; Hydrogen Ion; Isododecanoyl-CoA; LPA(i-12:0/0:0); NAD; NADH; PA(i-12:0/a-17:0); PG(i-12:0/a-17:0); PGP(i-12:0/a-17:0); Phosphate; Pyrophosphate; Water

Reactions
1. NADH + Dihydroxyacetone phosphate + Hydrogen Ion => NAD + Glycerol 3-phosphate; enzyme: Glycerol-3-phosphate dehydrogenase [NAD(+)], cytoplasmic (GPD1)
2. Isododecanoyl-CoA + Glycerol 3-phosphate => Coenzyme A + LPA(i-12:0/0:0); enzyme: Glycerol-3-phosphate acyltransferase 1, mitochondrial (GPAM)
3. LPA(i-12:0/0:0) + Anteisoheptadecanoyl-CoA => Coenzyme A + PA(i-12:0/a-17:0); enzyme: 1-acyl-sn-glycerol-3-phosphate acyltransferase epsilon (AGPAT5)
4. Cytidine triphosphate + PA(i-12:0/a-17:0) => CDP-DG(i-12:0/a-17:0) + Pyrophosphate; enzyme: Phosphatidate cytidylyltransferase 2 (CDS2); EC 2.7.7.41
5. CDP-DG(i-12:0/a-17:0) + Glycerol 3-phosphate => Cytidine monophosphate + PGP(i-12:0/a-17:0); enzyme: CDP-diacylglycerol--glycerol-3-phosphate 3-phosphatidyltransferase, mitochondrial (PGS1); EC 2.7.8.5
6. Water + PGP(i-12:0/a-17:0) => Phosphate + PG(i-12:0/a-17:0); enzyme: Phosphatidylglycerophosphatase and protein-tyrosine phosphatase 1 (PTPMT1)
7. CDP-DG(18:2(9Z,11Z)/i-18:0) + PG(i-12:0/a-17:0) => Cytidine monophosphate + CL(i-12:0/a-17:0/18:2(9Z,11Z)/i-18:0); enzyme: Cardiolipin synthase (CRLS1)

Linked pathways
Glycolysis via Dihydroxyacetone phosphate

References
PMID 16678169, PMID 21173190, PMID 22409430, PMID 18238778, PMID 16460752, PMID 24549054, PMID 7772607, PMID 14702039, PMID 17974005